One subsystem of MEint3163Balanced (celawson87/reverseEcology), a genome-scale metabolic model of an organism or community that the file does not name: 27 reactions and 2 genes.

1. 3-Oxooctodecanoyl-ACP:malonyl-[acyl-carrier-protein] C-acyltransferase (decarboxylating), EC 2.3.1.0
   H+ + hexadecanoyl-acp + Malonyl-acyl-carrierprotein- => ACP + CO2 + 3-Oxooctodecanoyl-ACP  (cytoplasm)
   Genes: unknown gene and (kb|g.236116.CDS.799 or kb|g.236116.CDS.414)

2. acetyl-CoA:[acyl-carrier-protein] S-acetyltransferase, EC 2.3.1.179, 2.3.1.180, 2.3.1.38, 2.3.1.41, 2.3.1.85, 2.3.1.86
   ACP + Acetyl-CoA <=> CoA + Acetyl-ACP  (cytoplasm)
   Genes: unknown gene and (kb|g.236116.CDS.799 or kb|g.236116.CDS.414)

3. Acyl-[acyl-carrier-protein]:malonyl-[acyl-carrier-protein], EC 2.3.1.41, 2.3.1.85, 2.3.1.86, 2.3.1.179, 2.3.1.180
   H+ + Malonyl-acyl-carrierprotein- + Acetyl-ACP => ACP + CO2 + Acetoacetyl-ACP  (cytoplasm)
   Genes: unknown gene and (kb|g.236116.CDS.799 or kb|g.236116.CDS.414)

4. butyryl-[acyl-carrier protein]:malonyl-[acyl-carrier-protein], EC 2.3.1.41, 2.3.1.85, 2.3.1.86, 2.3.1.179, 2.3.1.180
   H+ + Malonyl-acyl-carrierprotein- + Butyryl-ACP => ACP + CO2 + 3-Oxohexanoyl-[acp]  (cytoplasm)
   Genes: unknown gene and (kb|g.236116.CDS.799 or kb|g.236116.CDS.414)

5. hexanoyl-[acyl-carrier protein]:malonyl-[acyl-carrier-protein], EC 2.3.1.41, 2.3.1.85, 2.3.1.86, 2.3.1.179, 2.3.1.180
   H+ + Malonyl-acyl-carrierprotein- + Hexanoyl-ACP => ACP + CO2 + 3-oxooctanoyl-acp  (cytoplasm)
   Genes: unknown gene and (kb|g.236116.CDS.799 or kb|g.236116.CDS.414)

6. 9-methyl-decanoyl-ACP:malonyl-[acyl-carrier-protein] C-acyltransferase (decarboxylating), EC 2.3.1.0
   H+ + Malonyl-acyl-carrierprotein- + 9-methyl-decanoyl-ACP => ACP + CO2 + 11-methyl-3-oxo-dodecanoyl-ACP  (cytoplasm)
   Genes: unknown gene and (kb|g.236116.CDS.799 or kb|g.236116.CDS.414)

7. 4-methyl-hexanoyl-ACP:malonyl-[acyl-carrier-protein] C-acyltransferase (decarboxylating), EC 2.3.1.0
   H+ + Malonyl-acyl-carrierprotein- + 4-methyl-hexanoyl-ACP => ACP + CO2 + 6-methyl-3-oxo-octanoyl-ACP  (cytoplasm)
   Genes: unknown gene and (kb|g.236116.CDS.799 or kb|g.236116.CDS.414)

8. 4-methyl-3-oxo-hexanoyl-ACP:malonyl-[acyl-carrier-protein] C-acyltransferase (decarboxylating), EC 2.3.1.0
   H+ + Malonyl-acyl-carrierprotein- + 2-methylbutyryl-ACP => ACP + CO2 + 4-methyl-3-oxo-hexanoyl-ACP  (cytoplasm)
   Genes: unknown gene and (kb|g.236116.CDS.799 or kb|g.236116.CDS.414)

9. 6-methyl-octanoyl-ACP:malonyl-[acyl-carrier-protein] C-acyltransferase (decarboxylating), EC 2.3.1.0
   H+ + Malonyl-acyl-carrierprotein- + 6-methyl-octanoyl-ACP => ACP + CO2 + 8-methyl-3-oxo-decanoyl-ACP  (cytoplasm)
   Genes: unknown gene and (kb|g.236116.CDS.799 or kb|g.236116.CDS.414)

10. 6-methyl-heptanoyl-ACP:malonyl-[acyl-carrier-protein] C-acyltransferase (decarboxylating), EC 2.3.1.0
   H+ + Malonyl-acyl-carrierprotein- + 6-methyl-heptanoyl-ACP => ACP + CO2 + 8-methyl-3-oxo-nonanoyl-ACP  (cytoplasm)
   Genes: unknown gene and (kb|g.236116.CDS.799 or kb|g.236116.CDS.414)

11. 8-methyl-nonanoyl-ACP:malonyl-[acyl-carrier-protein] C-acyltransferase (decarboxylating), EC 2.3.1.0
   H+ + Malonyl-acyl-carrierprotein- + 8-methyl-nonanoyl-ACP => ACP + 10-methyl-3-oxo-undecanoyl-ACP + CO2  (cytoplasm)
   Genes: unknown gene and (kb|g.236116.CDS.799 or kb|g.236116.CDS.414)

12. 7-methyl-octanoyl-ACP:malonyl-[acyl-carrier-protein] C-acyltransferase (decarboxylating), EC 2.3.1.0
   H+ + Malonyl-acyl-carrierprotein- + 7-methyl-octanoyl-ACP => ACP + CO2 + 9-methyl-3-oxo-decanoyl-ACP  (cytoplasm)
   Genes: unknown gene and (kb|g.236116.CDS.799 or kb|g.236116.CDS.414)

13. dodecanoyl-[acyl-carrier-protein]:malonyl-[acyl-carrier-protein], EC 2.3.1.41, 2.3.1.85, 2.3.1.86, 2.3.1.179, 2.3.1.180
   H+ + Malonyl-acyl-carrierprotein- + Dodecanoyl-ACP => ACP + CO2 + 3-oxotetradecanoyl-acp  (cytoplasm)
   Genes: unknown gene and (kb|g.236116.CDS.799 or kb|g.236116.CDS.414)

14. 4-methyl-pentanoyl-ACP:malonyl-[acyl-carrier-protein] C-acyltransferase (decarboxylating), EC 2.3.1.0
   H+ + Malonyl-acyl-carrierprotein- + 4-methyl-pentanoyl-ACP => ACP + CO2 + 6-methyl-3-oxo-heptanoyl-ACP  (cytoplasm)
   Genes: unknown gene and (kb|g.236116.CDS.799 or kb|g.236116.CDS.414)

15. Decanoyl-[acyl-carrier protein]:malonyl-[acyl-carrier-protein], EC 2.3.1.41, 2.3.1.85, 2.3.1.86, 2.3.1.179, 2.3.1.180
   H+ + Malonyl-acyl-carrierprotein- + Decanoyl-ACP => ACP + CO2 + 3-oxododecanoyl-acp  (cytoplasm)
   Genes: unknown gene and (kb|g.236116.CDS.799 or kb|g.236116.CDS.414)

16. Tetradecanoyl-[acyl-carrier protein]:malonyl-[acyl-carrier-protein], EC 2.3.1.41, 2.3.1.85, 2.3.1.86, 2.3.1.179, 2.3.1.180
   H+ + Malonyl-acyl-carrierprotein- + Myristoyl-ACP => ACP + CO2 + 3-oxohexadecanoyl-acp  (cytoplasm)
   Genes: unknown gene and (kb|g.236116.CDS.799 or kb|g.236116.CDS.414)

17. 5-methyl-hexanoyl-ACP:malonyl-[acyl-carrier-protein] C-acyltransferase (decarboxylating), EC 2.3.1.0
   H+ + Malonyl-acyl-carrierprotein- + 5-methyl-hexanoyl-ACP => ACP + CO2 + 7-methyl-3-oxo-octanoyl-ACP  (cytoplasm)
   Genes: unknown gene and (kb|g.236116.CDS.799 or kb|g.236116.CDS.414)

18. 12-methyl-tridecanoyl-ACP:malonyl-[acyl-carrier-protein] C-acyltransferase (decarboxylating), EC 2.3.1.0
   H+ + Malonyl-acyl-carrierprotein- + 12-methyl-tridecanoyl-ACP => ACP + CO2 + 14-methyl-3-oxo-pentadecanoyl-ACP  (cytoplasm)
   Genes: unknown gene and (kb|g.236116.CDS.799 or kb|g.236116.CDS.414)

19. 8-methyl-decanoyl-ACP:malonyl-[acyl-carrier-protein] C-acyltransferase (decarboxylating), EC 2.3.1.0
   H+ + Malonyl-acyl-carrierprotein- + 8-methyl-decanoyl-ACP => ACP + CO2 + 10-methyl-3-oxo-dodecanoyl-ACP  (cytoplasm)
   Genes: unknown gene and (kb|g.236116.CDS.799 or kb|g.236116.CDS.414)

20. 11-methyl-dodecanoyl-ACP:malonyl-[acyl-carrier-protein] C-acyltransferase (decarboxylating), EC 2.3.1.0
   H+ + Malonyl-acyl-carrierprotein- + 11-methyl-dodecanoyl-ACP => ACP + CO2 + 13-methyl-3-oxo-tetra-decanoyl-ACP  (cytoplasm)
   Genes: unknown gene and (kb|g.236116.CDS.799 or kb|g.236116.CDS.414)

21. 10-methyl-undecanoyl-ACP:malonyl-[acyl-carrier-protein] C-acyltransferase (decarboxylating), EC 2.3.1.0
   H+ + 10-methyl-undecanoyl-ACP + Malonyl-acyl-carrierprotein- => ACP + CO2 + 12-methyl-3-oxo-tridecanoyl-ACP  (cytoplasm)
   Genes: unknown gene and (kb|g.236116.CDS.799 or kb|g.236116.CDS.414)

22. 2-methylpropionyl-ACP:malonyl-[acyl-carrier-protein] C-acyltransferase (decarboxylating), EC 2.3.1.0
   H+ + isobutyryl-ACP + Malonyl-acyl-carrierprotein- => ACP + CO2 + 4-methyl-3-oxo-pentanoyl-ACP  (cytoplasm)
   Genes: unknown gene and (kb|g.236116.CDS.799 or kb|g.236116.CDS.414)

23. 13-methyl-tetra-decanoyl-ACP:malonyl-[acyl-carrier-protein] C-acyltransferase (decarboxylating), EC 2.3.1.0
   H+ + Malonyl-acyl-carrierprotein- + 13-methyl-tetra-decanoyl-ACP => ACP + CO2 + 15-methyl-3-oxo-hexa-decanoyl-ACP  (cytoplasm)
   Genes: unknown gene and (kb|g.236116.CDS.799 or kb|g.236116.CDS.414)

24. 10-methyl-dodecanoyl-ACP:malonyl-[acyl-carrier-protein] C-acyltransferase (decarboxylating), EC 2.3.1.0
   H+ + Malonyl-acyl-carrierprotein- + 10-methyl-dodecanoyl-ACP => ACP + CO2 + 12-methyl-3-oxo-tetra-decanoyl-ACP  (cytoplasm)
   Genes: unknown gene and (kb|g.236116.CDS.799 or kb|g.236116.CDS.414)

25. 12-methyl-tetra-decanoyl-ACP:malonyl-[acyl-carrier-protein] C-acyltransferase (decarboxylating), EC 2.3.1.0
   H+ + Malonyl-acyl-carrierprotein- + 12-methyl-tetra-decanoyl-ACP => ACP + CO2 + 14-methyl-3-oxo-hexa-decanoyl-ACP  (cytoplasm)
   Genes: unknown gene and (kb|g.236116.CDS.799 or kb|g.236116.CDS.414)

26. 3-methylbutanoyl-ACP:malonyl-[acyl-carrier-protein] C-acyltransferase (decarboxylating), EC 2.3.1.0
   H+ + Malonyl-acyl-carrierprotein- + isovaleryl-ACP => ACP + CO2 + 5-methyl-3-oxo-hexanoyl-ACP  (cytoplasm)
   Genes: unknown gene and (kb|g.236116.CDS.799 or kb|g.236116.CDS.414)

27. Octanoyl-[acyl-carrier protein]:malonyl-[acyl-carrier-protein], EC 2.3.1.41, 2.3.1.85, 2.3.1.86, 2.3.1.179, 2.3.1.180
   H+ + Malonyl-acyl-carrierprotein- + Octanoyl-ACP => ACP + CO2 + 3-oxodecanoyl-acp  (cytoplasm)
   Genes: unknown gene and (kb|g.236116.CDS.799 or kb|g.236116.CDS.414)

Subsystem: Fatty Acid Biosynthesis FASII